Drug metabolism - other enzymes in Tannerella forsythia 92A2
Subsystem of 203275.8 (emmamglass/ProbioticsAndWomensHealth), a genome-scale metabolic model of Tannerella forsythia 92A2. It holds 8 reactions and 10 genes.
The model file names no subsystems; reactions are grouped by the subsystem or pathway that their identifiers have in BiGG, VMH, KEGG or MetaCyc, so a group may be only a fragment of its pathway.
Identifiers like paeu:BN889_05176 are KEGG genes, often of other species, which seem to stand in for this genome's matching genes.

1. 6-Methylthiopurine 5'-Monophosphate Ribonucleotide:Diphosphate Phospho-D-Ribosyltransferase (rxn11766_c), EC 2.4.2.8
   PRPP + 6-Methylmercaptopurine <-> 6-Methylthioinosine-5'-monophosphate + PPi + H+  (cytosol)
   Genes: paeu:BN889_05176 or tfo:BFO_2153

2. 6-Thioinosine 5'-Monophosphate:Diphosphate Phospho-D-Ribosyltransferase (rxn11765_c), EC 2.4.2.8
   Mercaptopurine + PRPP <-> 6-Thioinosine 5'-monophosphate + PPi + H+  (cytosol)
   Genes: paeu:BN889_05176 or tfo:BFO_2153

3. 6-thioinosine 5'-monophosphate:NAD+ oxidoreductase (rxn11768_c), EC 1.1.1.205
   H2O + NAD + 6-Thioinosine 5'-monophosphate <-> 6-Thioxanthine 5'-monophosphate + NADH + H+  (cytosol)
   Genes: tfo:BFO_2044 or ask:EI285_03395 or lau:G293_03975

4. 6-Thioxanthine 5'-Monophosphate:L-Glutamine Amido-Ligase (Amp-Forming) (rxn11772_c), EC 6.3.5.2
   H2O + ATP + L-Glutamine + 6-Thioxanthine 5'-monophosphate <-> 6-Thioguanosine monophosphate + PPi + AMP + L-Glutamate + 3 H+  (cytosol)
   Genes: tfo:BFO_0437

5. 6-Thioguanosine Monophosphate:Diphosphate Phospho-D-Ribosyltransferase (rxn11773_c), EC 2.4.2.8
   Thioguanine + PRPP <-> 6-Thioguanosine monophosphate + PPi + H+  (cytosol)
   Genes: paeu:BN889_05176 or tfo:BFO_2153

6. 5'-deoxy-5-fluorocytidine aminohydrolase (rxn11749_c), EC 3.5.4.5
   5'-Deoxy-5-fluorocytidine + H2O + H+ <-> Doxifluridine + NH3  (cytosol)
   Genes: tfo:BFO_1537 or dau:Daud_2046

7. 5-fluorouridine:phosphate alpha-D-ribosyltransferase (rxn11757_c), EC 2.4.2.3
   5-FU + Ribose 1-phosphate -> 5-Fluorouridine + Phosphate  (cytosol)
   Genes: tfo:BFO_1364

8. ATP:5-fluorouridine 5'-phosphotransferase (rxn11760_c), EC 2.7.1.48
   ATP + 5-Fluorouridine <-> 5-Fluorouridine monophosphate + ADP + H+  (cytosol)
   Genes: tfo:BFO_1153